L_lactis_310 (DriesClose/Validation-PaRMMoSaHN): ethylene biosynthesis III (microbes)
Organism: an organism or community that the file does not name
3 reactions and 2 genes.

1. Fe2+:NAD+ oxidoreductase (rxn00068_c0), EC 1.16.1.7
   NADH + 2 fe3 -> H+ + NAD + 2 Fe2+  (cytosol)

2. Superoxide:superoxide oxidoreductase (rxn00206_c0), EC 1.15.1.1
   2 H+ + 2 O2- -> O2 + H2O2  (cytosol)
   Genes: MAHDIM_02670

3. L-methionine:2-oxo-acid aminotransferase (rxn14382_c0), EC 2.6.1.88
   L-Methionine + 2-Oxo acid <-> H+ + 4-methylthio 2-oxobutyrate + L-Amino acid  (cytosol)
   Genes: MAHDIM_00625

Genes: MAHDIM_02670, MAHDIM_00625